Pyruvate metabolism in Yarrowia lipolytica
Subsystem of Genome-scale model of Yarrowia lipolytica W29 (yhong075-sketch/iyali26_gem), a genome-scale metabolic model of Yarrowia lipolytica. It holds 14 reactions and 20 genes.

reaction | equation | compartment | EC | gene rule | PMID
acetyl-CoA C-acetyltransferase | 2 acetyl-CoA <-> coenzyme A + acetoacetyl-CoA | cytoplasm | 2.3.1.9, 2.3.1.16, 2.3.1.38 | COBRAProtein83 [YALI1B11532g] | -
acetyl-CoA C-acetyltransferase | 2 acetyl-CoA <-> coenzyme A + acetoacetyl-CoA | mitochondria | 2.3.1.9, 2.3.1.16, 2.3.1.38 | COBRAProtein84 [YALI1E13899g] | -
acetyl-CoA hydrolase | H2O + acetyl-CoA -> coenzyme A + acetate | mitochondria | 3.1.2.1, 3.1.2.2, 3.1.2.20, 2.3.1.226, 3.1.2.-, 3.1.2.23, 3.1.2.17, 2.3.3.13, 2.3.3.10, 2.3.1.31 | COBRAProtein87 [YALI1E36437g] | -
hydroxyacylglutathione hydrolase | H2O + (R)-S-lactoylglutathione -> (R)-lactate + glutathione | mitochondria | 3.1.2.6, 3.1.2.12 | COBRAProtein433 [YALI1D08946g] | -
(R)-lactate:ferricytochrome-c 2-oxidoreductase | 2 ferricytochrome c + (R)-lactate -> 2 ferrocytochrome c + pyruvate + 2 H+_p+1 | mitochondria | 1.1.2.4 | COBRAProtein3 [YALI1E03870g] and COBRAProtein2 [YALI1D11769g] | -
malic enzyme (NADP) | NAD + (S)-malate -> pyruvate + NADH + carbon dioxide | mitochondria | 1.1.1.42, 1.1.1.38, 1.1.1.39, 1.1.1.40 | COBRAProtein484 [YALI1E22303g] | -
(S)-Lactate:ferricytochrome-c 2-oxidoreductase | 2 ferricytochrome c + (S)-lactate -> 2 ferrocytochrome c + pyruvate + 2 H+_p+1 | mitochondria | 1.1.2.3 | COBRAProtein1005 [YALI1E25400g] | -
(R)-lactate:ferricytochrome-c 2-oxidoreductase | (R)-lactate [cytoplasm] + 2 ferricytochrome c [mitochondria] -> 2 ferrocytochrome c [mitochondria] + pyruvate [cytoplasm] + 2 H+_p+1 [cytoplasm] | several | 1.1.2.4 | (COBRAProtein2 [YALI1D11769g] and COBRAProtein3 [YALI1E03870g]) or COBRAProtein1 [YALI1C08548g] | -
L-lactaldehyde:NADP+ 1-oxidoreductase | H+_p+1 + NADPH + methylglyoxal -> NADP(+)_C21H28N7O17P3 + (S)-lactaldehyde | cytoplasm | 1.2.1.49, 1.1.1.21, 1.1.1.283 | COBRAProtein133 [YALI1D09870g] or COBRAProtein466 [YALI1D09034g] or COBRAProtein467 [YALI1D15398g] or COBRAProtein468 [YALI1F12666g] or COBRAProtein469 [YALI1F32287g] or YALI1_C28263g [YALI1C28263g] or YALI1_D11256g [YALI1D11256g] or YALI1_D14453g [YALI1D14453g] or YALI1_F12649g [YALI1F12649g] | -
lactaldehyde dehydrogenase | H2O + NAD + (S)-lactaldehyde -> (S)-lactate + NADH | cytoplasm | 1.2.1.22, 1.2.1.21, 1.2.1.3, 1.2.1.- | - | -
(S)-lactate:ferricytochrome-c 2-oxidoreductase | 2 ferricytochrome c [mitochondria] + (S)-lactate [cytoplasm] -> 2 ferrocytochrome c [mitochondria] + pyruvate [cytoplasm] + 2 H+_p+1 [cytoplasm] | several | 1.1.2.3 | COBRAProtein3 [YALI1E03870g] and COBRAProtein2 [YALI1D11769g] | -
pyruvate decarboxylase | pyruvate -> carbon dioxide + acetaldehyde | cytoplasm | 4.1.1.1 | COBRAProtein73 [YALI1D12832g] | -
hydroxyacylglutathione hydrolase | H2O + (R)-S-lactoylglutathione -> (R)-lactate + glutathione | cytoplasm | 3.1.2.6, 3.1.2.12 | COBRAProtein433 [YALI1D08946g] | -
lactoylglutathione lyase | methylglyoxal + glutathione -> (R)-S-lactoylglutathione | cytoplasm | 4.4.1.5 | COBRAProtein473 [YALI1E28631g] | -